Pathway: Drug metabolism - other enzymes - Rhodococcus aetherivorans PSBB011
KEGG pathway raet00983
Organism: Rhodococcus aetherivorans PSBB011
Projected from a reference pathway through KEGG orthologs, so not all of it need apply to this organism.
Only part of this genome's gene assignments is listed here.
Class: Metabolism > Xenobiotics biodegradation and metabolism

## Reactions
6-Methylmercaptopurine => 6-Methylthiopurine 5'-monophosphate ribonucleotide. 6-Methylmercaptopurine + 5-Phospho-alpha-D-ribose 1-diphosphate <=> 6-Methylthiopurine 5'-monophosphate ribonucleotide + Diphosphate (R08238, EC 2.4.2.8). Catalysed by hypoxanthine phosphoribosyltransferase: hpt (JQ505_27885).
Mercaptopurine (INN) => 6-Thioinosine-5'-monophosphate. 6-Mercaptopurine + 5-Phospho-alpha-D-ribose 1-diphosphate <=> 6-Thioinosine-5'-monophosphate + Diphosphate (R08237, EC 2.4.2.8). Catalysed by hypoxanthine phosphoribosyltransferase: hpt.
6-Thioxanthine 5'-monophosphate => 6-Thioguanosine monophosphate. 6-Thioxanthine 5'-monophosphate + ATP + L-Glutamine + H2O <=> 6-Thioguanosine monophosphate + AMP + Diphosphate + L-Glutamate (R08244, EC 6.3.5.2). Catalysed by GMP synthase (glutamine-hydrolysing): guaA (JQ505_12770).
Tioguanine (INN) => 6-Thioguanosine monophosphate. Thioguanine + 5-Phospho-alpha-D-ribose 1-diphosphate <=> 6-Thioguanosine monophosphate + Diphosphate (R08245, EC 2.4.2.8). Catalysed by hypoxanthine phosphoribosyltransferase: hpt.
Isoniazid (JP19/USP/INN) => Isonicotinoyl radical. Isoniazid + Hydrogen peroxide <=> Isonicotinoyl radical + Diimine + 2 H2O (R11906, EC 1.11.1.21). Catalysed by catalase-peroxidase: katG (JQ505_03355).
